KBase model GCF_001187845.1, a genome-scale metabolic model of Octadecabacter temperatus: subsystems with one or two reactions
The model file names no subsystems; reactions are grouped by the subsystem or pathway that their identifiers have in BiGG, VMH, KEGG or MetaCyc, so a group may be only a fragment of its pathway.

Starch and sucrose metabolism
- H2O + Maltose => 2 D-Glucose in the cytosol. maltose glucohydrolase (EC 3.2.1.20), encoded by OSB_RS12590.

glycerol-3-phosphate to cytochrome bo oxidase electron transfer
- Glycerol-3-phosphate + Ubiquinone-8 => Glycerone-phosphate + Ubiquinol-8 in the cytosol. sn-glycerol 3-phosphate:ubiquinone-8 oxidoreductase (EC 1.1.5.3, 1.1.99.5), encoded by OSB_RS16005.
- Glycerol-3-phosphate + 2-Demethylmenaquinone 8 => Glycerone-phosphate + 2-Demethylmenaquinol 8 in the cytosol. anaerobic glycerol-3-phosphate dehydrogenase (EC 1.1.5.3, 1.1.99.5), encoded by OSB_RS16005.

superpathway of (Kdo)2-lipid A biosynthesis
- D-Arabinose5-phosphate <=> D-Ribulose5-phosphate in the cytosol. D-arabinose-5-phosphate aldose-ketose-isomerase (EC 5.3.1.13), encoded by OSB_RS15430.

(aminomethyl)phosphonate degradation
- H2O + PPi => 2 Phosphate + H+ in the cytosol. diphosphate phosphohydrolase (EC 3.6.1.1), encoded by OSB_RS03260.

Cysteine Metabolism
- H2S2O3 + O-Acetyl-L-serine + trdrd => Acetate + H+ + Sulfite + L-Cysteine + trdox in the cytosol. O3-acetyl-L-serine:thiosulfate 2-amino-2-carboxyethyltransferase (reducing, L-cysteine-forming) (EC 2.5.1.47, 2.5.1.49), encoded by OSB_RS06385.

Taurine and hypotaurine metabolism
- ATP + Acetate <=> ADP + Acetylphosphate in the cytosol. ATP:acetate phosphotransferase (EC 2.7.2.1, 2.7.2.15), encoded by OSB_RS13745.
- Phosphate + Acetyl-CoA <=> CoA + Acetylphosphate in the cytosol. acetyl-CoA:phosphate acetyltransferase (EC 2.3.1.8), encoded by OSB_RS13740.

Polycyclic aromatic hydrocarbon degradation
- NADH + O2 + 2 H+ + 1-Hydroxy-2-naphthoate => H2O + NAD + CO2 + 1,2-Naphthalenediol in the cytosol. 1-hydroxy-2-naphthoate,NADH:oxygen oxidoreductase (2-hydroxylating, decarboxylating) (EC 1.14.13.1, 1.14.13.135), encoded by OSB_RS09260.

Transport, Vacuolar
- H2O [cytosol] => H2O [extracellular space]. H2Ot5, no gene assigned.
- L-Lysine [cytosol] + H+ [extracellular space] <=> L-Lysine [extracellular space] + H+ [cytosol]. L-lysine transport out via proton antiport reversible, encoded by OSB_RS14890 and OSB_RS04480 and OSB_RS05340.

Purine and Pyrimidine Biosynthesis
- S-Dihydroorotate + Menaquinone 8 => Orotate + Menaquinol 8 in the cytosol. dihydroorotic acid (menaquinone-8) (EC 1.3.3.1), encoded by OSB_RS11160.

Methane metabolism
- H2O + D-fructose-1,6-bisphosphate => Phosphate + D-fructose-6-phosphate in the cytosol. D-Fructose-1,6-bisphosphate 1-phosphohydrolase (EC 3.1.3.11), encoded by OSB_RS11120.
- D-fructose-1,6-bisphosphate <=> Glycerone-phosphate + Glyceraldehyde3-phosphate in the cytosol. D-fructose-1,6-bisphosphate D-glyceraldehyde-3-phosphate-lyase (glycerone-phosphate-forming) (EC 4.1.2.13), encoded by OSB_RS09510.

Cyanoamino acid metabolism
- L-Glutamate + L-3-Cyanoalanine <=> H2O + gamma-Glutamyl-beta-cyanoalanine in the cytosol. (5-Glutamyl)-peptide:amino-acid 5-glutamyltransferase (EC 2.3.2.2), encoded by OSB_RS14905.

superpathway of phospholipid biosynthesis I (bacteria)
- Glycerol-3-phosphate + strcoa => CoA + 1-octadecanoyl-sn-glycerol 3-phosphate in the cytosol. acyl-CoA:sn-glycerol-3-phosphate 1-O-acyltransferase (EC 2.3.1.15), encoded by OSB_RS09160 and OSB_RS14275.

Carbon fixation in photosynthetic organisms
- Sedoheptulose 1,7-bisphosphate <=> Glycerone-phosphate + D-Erythrose4-phosphate in the cytosol. Sedoheptulose 1,7-bisphosphate D-glyceraldehyde-3-phosphate-lyase (EC 4.1.2.-, 4.1.2.13), encoded by OSB_RS09510.
- D-fructose-6-phosphate + Glyceraldehyde3-phosphate <=> D-Xylulose5-phosphate + D-Erythrose4-phosphate in the cytosol. D-Fructose 6-phosphate:D-glyceraldehyde-3-phosphate glycolaldehyde transferase (EC 2.2.1.1), encoded by OSB_RS08300.

Peptidoglycan Metabolism
- ATP + NH3 + Undecaprenyl-diphospho-N-acetylmuramoyl-(N-acetylglucosamine)-L-alanyl-D-glutamyl-L-lysyl-D-alanyl-D-alanine => ADP + Phosphate + H+ + Undecaprenyl-diphospho-N-acetylmuramoyl-(N-acetylglucosamine)-L-alanyl-D-glutaminyl-L-lysyl-D-alanyl-D-alanine in the cytosol. Undecaprenyl-diphospho-N-acetylmuramoyl-(N-acetylglucosamine)- (EC 6.3.1.2), encoded by OSB_RS09735.

Ascorbate and aldarate metabolism
- L-Arabinonate => H2O + 2-Dehydro-3-deoxy-L-pentonate in the cytosol. L-Arabinonate hydro-lyase (EC 4.2.1.25), encoded by OSB_RS16020.

superoxide radicals degradation
- 2 H+ + 2 O2- => O2 + H2O2 in the cytosol. Superoxide:superoxide oxidoreductase (EC 1.15.1.1), encoded by OSB_RS06270.

superpathway of chorismate metabolism
- H2O + GTP => Formate + H+ + 7,8-Dihydroneopterin 3'-triphosphate in the cytosol. GTP 7,8-8,9-dihydrolase (EC 3.5.4.16), encoded by OSB_RS04725.
- 1-4-Dihydroxy-2-naphthoate + Farnesylfarnesylgeraniol => CO2 + PPi + 2-Demethylmenaquinol 8 in the cytosol. 1,4-dihydroxy-2-naphthoate octaprenyltransferase (EC 2.5.1.74), no gene assigned.

choline-O-sulfate degradation
- H2O + Choline sulfate => Sulfate + H+ + Choline in the cytosol. Choline sulfate sulfohydrolase (EC 3.1.6.6), encoded by OSB_RS11020.

Citric Acid Cycle
- Fumarate + Menaquinol 8 <=> Succinate + Menaquinone 8 in the cytosol. fumarate reductase (EC 1.3.99.1), encoded by (OSB_RS02360 and OSB_RS06445 and OSB_RS13035) or (OSB_RS02350 and OSB_RS02355) or (OSB_RS06445 and OSB_RS02360 and OSB_RS13035 and OSB_RS02375).
- Fumarate + 2-Demethylmenaquinol 8 <=> Succinate + 2-Demethylmenaquinone 8 in the cytosol. fumarate reductase (EC 1.3.99.1), encoded by (OSB_RS02360 and OSB_RS06445 and OSB_RS13035) or (OSB_RS02350 and OSB_RS02355) or (OSB_RS02375 and OSB_RS02360 and OSB_RS13035 and OSB_RS06445).

Dioxin degradation
- NADH + O2 + 2 H+ + SALC => H2O + NAD + CO2 + Catechol in the cytosol. salicylate,NADH:oxygen oxidoreductase (1-hydroxylating, decarboxylating) (EC 1.14.13.1), encoded by OSB_RS09260.

Oxidoreduction of electron transfer metabolites
- NADH [cytosol] + 4.5 H+ [cytosol] + Ubiquinone-8 [cytosol] <=> NAD [cytosol] + 3.5 H+ [extracellular space] + Ubiquinol-8 [cytosol]. NADH dehydrogenase (ubiquinone-8 & 3.5 protons) (EC 1.6.5.3), encoded by OSB_RS10220 and OSB_RS10235 and OSB_RS10225 and OSB_RS10120 and OSB_RS10205 and OSB_RS10110 and OSB_RS10190 and OSB_RS10200 and OSB_RS14100 and OSB_RS10125 and OSB_RS10230 and OSB_RS10130 and OSB_RS10150 and OSB_RS10115 and OSB_RS10145 and OSB_RS10160.

rubber biosynthesis
- Isopentenyldiphosphate + Farnesyldiphosphate => PPi + H+ + trans,trans,cis-Geranylgeranyl diphosphate in the cytosol. Farnesyl diphosphate:Isopentenyl diphosphate farnesyl cistransferase (EC 2.5.1.-), encoded by OSB_RS06825.

Butanoate metabolism
- NAD + ACTN <=> NADH + H+ + DTYL in the cytosol. Acetoin:NAD+ oxidoreductase (EC 1.1.1.-, 1.1.1.304, 1.1.1.5), encoded by OSB_RS10455.
- ATP + CoA + Acetoacetate => PPi + AMP + H+ + Acetoacetyl-CoA in the cytosol. Acetoacetate:CoA ligase (AMP-forming) (EC 6.2.1.16), encoded by OSB_RS12885 or OSB_RS01785.

Alanine and Aspartate Metabolism
- H2O + FAD + H+ + D-Alanine <=> NH3 + Pyruvate + FADH2 in the cytosol. D-Amino acid dehydrogenase (EC 1.4.99.1), encoded by OSB_RS08560.

Lipids
- NADH + H+ + (2E)-Hexadecenoyl-CoA => NAD + Palmitoyl-CoA in the cytosol. acyl-CoA dehydrogenase (hexadecanoyl-CoA), encoded by OSB_RS07805.

heterolactic fermentation
- NAD + 6-Phospho-D-gluconate <=> NADH + CO2 + D-Ribulose5-phosphate in the cytosol. rxn11040 (EC 1.1.1.343, 1.1.1.44), encoded by OSB_RS11450.

ATP biosynthesis
- ADP [cytosol] + Phosphate [cytosol] + 4 H+ [extracellular space] <=> H2O [cytosol] + ATP [cytosol] + 3 H+ [cytosol]. F(1)-ATPase (EC 3.6.3.14, 7.1.2.2), encoded by OSB_RS03110 and OSB_RS13585 and OSB_RS03105 and OSB_RS03125 and OSB_RS03115 and OSB_RS03220 and OSB_RS03120.

Biotin metabolism
- S-Adenosyl-L-methionine + 8-Amino-7-oxononanoate <=> 7-8-Diaminononanoate + S-Adenosyl-4-methylthio-2-oxobutanoate in the cytosol. S-Adenosyl-L-methionine:8-amino-7-oxononanoate aminotransferase (EC 2.6.1.62), encoded by OSB_RS11905.
- NADPH + H+ + d-biotin d-sulfoxide <=> H2O + NADP + BIOT in the cytosol. Biotin sulfoxide reductase, encoded by OSB_RS07790.

adenosylcobalamin biosynthesis II (aerobic)
- S-Adenosyl-L-methionine + UroporphyrinogenIII <=> S-Adenosyl-homocysteine + H+ + Precorrin 1 in the cytosol. S-adenosyl-L-methionine:uroporphyrinogen-III C-methyltransferase (EC 2.1.1.107), encoded by OSB_RS07260 and OSB_RS06330 and OSB_RS07960.
- S-Adenosyl-L-methionine + Precorrin 1 <=> S-Adenosyl-homocysteine + Precorrin 2 in the cytosol. S-adenosyl-L-methionine:precorrin-1 C-methyltransferase (EC 2.1.1.107), encoded by OSB_RS07260 and OSB_RS06330 and OSB_RS07960.

Tyrosine metabolism
- H+ + L-Tyrosine => CO2 + Tyramine in the cytosol. L-tyrosine carboxy-lyase (tyramine-forming) (EC 4.1.1.25, 4.1.1.28), encoded by OSB_RS07775.

Synthesis and degradation of ketone bodies
- NAD + (R)-3-Hydroxybutanoate <=> NADH + H+ + Acetoacetate in the cytosol. (R)-3-Hydroxybutanoate:NAD+ oxidoreductase (EC 1.1.1.30), encoded by OSB_RS07330.
- Succinyl-CoA + Acetoacetate <=> Succinate + Acetoacetyl-CoA in the cytosol. succinyl-CoA:acetoacetate CoA-transferase (EC 2.8.3.5), encoded by OSB_RS03650 or OSB_RS03655.

aerobic respiration I (cytochrome c)
- Succinate + Ubiquinone-8 <=> Fumarate + Ubiquinol-8 in the cytosol. fumarate reductase complex (i.e. FRD, involved in anaerobic respiration, repressed in aerobic respiration) (EC 1.3.5.1, 1.3.99.1), encoded by (OSB_RS06445 and OSB_RS02360 and OSB_RS13035) or (OSB_RS02350 and OSB_RS02355) or (OSB_RS02375 and OSB_RS02360 and OSB_RS06445 and OSB_RS13035).

Selenocompound metabolism
- H2O + ATP + Selenide <=> Phosphate + AMP + 2 H+ + Selenophosphate in the cytosol. ATP:selenide, water phosphotransferase (EC 2.7.9.3), encoded by OSB_RS00125.

L-methionine salvage from L-homocysteine
- Homocysteine + S-Methyl-L-methionine <=> 2 L-Methionine + H+ in the cytosol. S-methylmethionine homocysteine transmethylase (EC 2.1.1.10), encoded by OSB_RS14875.

pyruvate fermentation to hexanol (engineered)
- NADH + H+ + (2E)-Hexenoyl-CoA => NAD + Hexanoyl-CoA in the cytosol. trans-2-hexenoyl-CoA  reductase (NAD+) (EC 1.3.1.44), encoded by OSB_RS07805.

long-chain fatty acid activation
- ATP + CoA + ocdca => PPi + AMP + H+ + strcoa in the cytosol. acyl-coenzyme A ligase (EC 6.2.1.3), encoded by OSB_RS01785.
- ATP + CoA + Myristic acid => PPi + AMP + H+ + Myristoyl-CoA in the cytosol. acyl-coenzyme A ligase (EC 6.2.1.3), encoded by OSB_RS01785.

Valine, leucine, and isoleucine metabolism
- NAD + 3-Hydroxyisobutyrate <=> NADH + H+ + 3-Oxo-2-methylpropanoate in the cytosol. 3-Hydroxy-2-methylpropanoate:NAD+ oxidoreductase (EC 1.1.1.31), encoded by (OSB_RS03935 and OSB_RS11100 and OSB_RS10450) or (OSB_RS04230 and OSB_RS11220 and OSB_RS05880).
- NAD + 2-Isopropylmalate => NADH + CO2 + 4MOP in the cytosol. 3-isopropylmalate dehydrogenase, no gene assigned.

Carbon fixation pathways in prokaryotes
- Fumarate + FADH2 => FAD + Succinate + H+ in the cytosol. Succinate:(acceptor) oxidoreductase (EC 1.3.99.1), encoded by OSB_RS02350 or OSB_RS02355 or (OSB_RS02375 and OSB_RS02360 and OSB_RS06445 and OSB_RS13035).

superpathway of cytosolic glycolysis (plants), pyruvate dehydrogenase and TCA cycle
- NAD + CoA + 2-Oxoglutarate <=> NADH + CO2 + Succinyl-CoA in the cytosol. 2-Oxoglutarate dehydrogenase complex (EC 1.2.1.M9, 1.2.4.2, 1.8.1.4), encoded by OSB_RS02275 or OSB_RS02255 or OSB_RS02270.

Channel-type facilitator
- H+ [extracellular space] + K+ [cytosol] <=> H+ [cytosol] + K+ [extracellular space]. potassium transport out via proton antiport (EC 2.A.37.-.-), encoded by (OSB_RS07055 and OSB_RS04740) or OSB_RS07050.

Inositol Metabolism
- H2O + DKDI => H+ + DKH in the cytosol. rxn03931 (EC 3.7.1.-), encoded by OSB_RS13005.

Nucleotide Metabolism
- AMP + Triphosphate <=> ADP + PPi in the cytosol. adenylate kinase (Inorganic triphosphate), encoded by OSB_RS01485.

Aminobenzoate degradation
- H2O + 4-Nitrophenyl phosphate => Phosphate + PNP in the cytosol. 4-Nitrophenyl phosphate phosphohydrolase (EC 3.1.3.1, 3.1.3.2, 3.1.3.41), encoded by OSB_RS08820 and OSB_RS05635 and OSB_RS03100 and OSB_RS14815 and OSB_RS12335 and OSB_RS12830 and OSB_RS16345 and OSB_RS03465 and OSB_RS01720 and OSB_RS10395.

superpathway of histidine, purine, and pyrimidine biosynthesis
- S-Dihydroorotate + Ubiquinone-8 => Orotate + Ubiquinol-8 in the cytosol. (S)-dihydroorotate:quinone oxidoreductase (EC 1.3.3.1, 1.3.5.2), encoded by OSB_RS11160.

Transport, Outer Membrane Porin
- K+ [extracellular space] <=> K+ [cytosol]. Potassium uptake (EC 1.A.1.-.-), encoded by OSB_RS15075 and OSB_RS12820 and OSB_RS06390 and OSB_RS00410.

Alternate Carbon
- S-Adenosyl-L-methionine + trans-Aconitate <=> S-Adenosyl-homocysteine + (E)-3-(Methoxycarbonyl)pent-2-enedioate in the cytosol. S-adenosyl-L-methionine:(E)-prop-1-ene-1,2,3-tricarboxylate 2'-O-methyltransferase (EC 2.1.1.144), encoded by OSB_RS03525.

pentose phosphate pathway (oxidative branch) I
- NADP + D-glucose-6-phosphate <=> NADPH + H+ + 6-phospho-D-glucono-1-5-lactone in the cytosol. D-glucose-6-phosphate:NADP+ 1-oxidoreductase (EC 1.1.1.363, 1.1.1.49), encoded by OSB_RS07930.

Fatty acid activation
- ATP + CoA + octadecenoate => PPi + AMP + Octadecenoyl-CoA in the cytosol. fatty-acid--CoA ligase (octadecenoate), encoded by OSB_RS01785.

L-leucine degradation I
- NAD + CoA + 4MOP => NADH + CO2 + Isovaleryl-CoA in the cytosol. 4-methyl-2-oxopentanoate:NAD+ oxidoreductase (CoA-mehtylpropanoylating) (EC 1.2.1.25), no gene assigned.

Lipid A-core biosynthesis (E. coli K-12)
- 3 H+ + kdo2-lipid a + ADP-L-glycero-D-manno-heptose => ADP + heptosyl-kdo2-lipidA in the cytosol. heptosyltransferase I (LPS core synthesis) (EC 2.4.-.-), no gene assigned.
- ADP-L-glycero-D-manno-heptose + heptosyl-kdo2-lipidA => ADP + heptosyl-heptosyl-kdo2-lipidA in the cytosol. heptosyltransferase II (LPS core synthesis) (EC 2.-.-.-), no gene assigned.

Teichoic acid biosynthesis
- Isopentenyldiphosphate + all-trans-Hexaprenyl diphosphate => PPi + H+ + all-trans-Heptaprenyl diphosphate in the cytosol. trans-hexaprenyltranstransferase (EC 2.5.1.-, 2.5.1.30), no gene assigned.

L-lysine biosynthesis I
- Pyruvate + L-Aspartate4-semialdehyde => 2 H2O + H+ + Dihydrodipicolinate in the cytosol. L-Aspartate-4-semialdehyde hydro-lyase (adding pyruvate and cyclizing) (EC 4.2.1.52), no gene assigned.

Threonine and Lysine Metabolism
- NADPH + NH3 + 2 H+ + tetrahydrodipicolinate => NADP + meso-2,6-Diaminopimelate in the cytosol. diaminopimelate dehydrogenase, no gene assigned.

Transport, extracellular
- Ca2+ [extracellular space] + H+ [cytosol] => Ca2+ [cytosol] + H+ [extracellular space]. calcium transport in/out via proton antiporter (EC 2.A.19.-.-), no gene assigned.